Organism: Homo sapiens
Category: Metabolite Pathway / Metabolic

## Summary
A triglyceride (TG, triacylglycerol, TAG, or triacylglyceride) is an ester derived from glycerol and three fatty acids. Triglycerides are the main constituents of body fat in humans and other animals, as well as vegetable fat. They are also present in the blood to enable the bidirectional transference of adipose fat and blood glucose from the liver, and are a major component of human skin oils. (Wikipedia) De novo biosynthesis of triglycerides is also known as the phosphatidic acid pathway, and it is mainly associated with the liver and adipose tissue. All membrane-localized enzymes are coloured dark green in the image. First, dihydroxyacetone phosphate (or glycerone phosphate) from glycolysis is used by the cytosolic enzyme glycerol-3-phosphate dehydrogenase [NAD(+)] to synthesize sn-glycerol 3-phosphate. Second, the mitochondrial outer membrane enzyme glycerol-3-phosphate acyltransferase esterifies an acyl-group to the sn-1 position of sn-glycerol 3-phosphate to form 1-acyl-sn-glycerol 3-phosphate (lysophosphatidic acid or LPA). The next three steps are localized to the endoplasmic reticulum membrane. The enzyme 1-acyl-sn-glycerol-3-phosphate acyltransferase converts LPA into phosphatidic acid (1,2-diacyl-sn-glycerol 3-phosphate) by esterifying an acyl-group to the sn-2 position of the glycerol backbone. Next, magnesium-dependent phosphatidate phosphatase catalyzes the conversion of phosphatidic acid into diacylglycerol. Last, the enzyme diacylglycerol O-acyltransferase synthesizes triacylglycerol from diacylglycerol and a fatty acyl-CoA.

## Reactions and transport
1. NADH + Dihydroxyacetone phosphate + Hydrogen Ion => NAD + Glycerol 3-phosphate; catalyst: Glycerol-3-phosphate dehydrogenase [NAD(+)], cytoplasmic (GPD1)
2. Gondoyl-CoA + Glycerol 3-phosphate => Coenzyme A + LPA(20:1(11Z)/0:0); catalyst: Glycerol-3-phosphate acyltransferase 1, mitochondrial (GPAM)
3. LPA(20:1(11Z)/0:0) + Palmitoleyl-CoA => Coenzyme A + PA(20:1(11Z)/16:1(9Z)); catalyst: 1-acyl-sn-glycerol-3-phosphate acyltransferase alpha (AGPAT1)
4. Water + PA(20:1(11Z)/16:1(9Z)) => DG(20:1(11Z)/16:1(9Z)/0:0) + Phosphate; catalyst: Phosphatidate phosphatase LPIN1 (LPIN1)
5. DG(20:1(11Z)/16:1(9Z)/0:0) + Dihomo-gamma-Linolenoyl-CoA => Coenzyme A + TG(20:1(11Z)/16:1(9Z)/20:3(8Z,11Z,14Z)); catalyst: Diacylglycerol O-acyltransferase 1 (DGAT1)

## Linked pathways
Glycolysis via Dihydroxyacetone phosphate

## Proteins
Glycerol-3-phosphate acyltransferase 1, mitochondrial (GPAM, Q9HCL2); Glycerol-3-phosphate dehydrogenase [NAD(+)], cytoplasmic (GPD1, P21695); 1-acyl-sn-glycerol-3-phosphate acyltransferase alpha (AGPAT1, Q99943); Diacylglycerol O-acyltransferase 1 (DGAT1, O75907); Phosphatidate phosphatase LPIN1 (LPIN1, Q14693)

## Metabolites
Coenzyme A; DG(20:1(11Z)/16:1(9Z)/0:0); Dihomo-gamma-Linolenoyl-CoA; Dihydroxyacetone phosphate; Glycerol 3-phosphate; Gondoyl-CoA; Hydrogen Ion; LPA(20:1(11Z)/0:0); NAD; NADH; PA(20:1(11Z)/16:1(9Z)); Palmitoleyl-CoA; Phosphate; TG(20:1(11Z)/16:1(9Z)/20:3(8Z,11Z,14Z)); Water

## References
PMID 18238778, PMID 21873652, PMID 16214399, PMID 8944226, PMID 24549054, PMID 7772607, PMID 14702039, PMID 17974005

Pathway: De Novo Triacylglycerol Biosynthesis TG(20:1(11Z)/16:1(9Z)/20:3(8Z,11Z,14Z)) (SMP0034427, PW035329)